333849.47 (emmamglass/PATHGENN): Thiamine metabolism
Organism: Enterococcus faecium DO
7 reactions and 6 genes.
The model file names no subsystems; reactions are grouped by the subsystem or pathway that their identifiers have in BiGG, VMH, KEGG or MetaCyc, so a group may be only a fragment of its pathway.
The model names genes by KEGG entries, such as efc:EFAU004_01244. These are probably homologs, not this organism's own genes.

- Toxopyrimidine + ATP ⇌ ADP + H+ + 4-Amino-5-phosphomethyl-2-methylpyrimidine in the cytosol. Hydroxymethylpyrimidine Kinase (Phosphorylating) (EC 2.7.1.49), encoded by efc:EFAU004_01244.
- 4-Amino-5-phosphomethyl-2-methylpyrimidine + ATP ⇌ 4-Amino-2-methyl-5-diphosphomethylpyrimidine + ADP in the cytosol. Hydroxymethylpyrimidine Phosphokinase (EC 2.7.4.7), encoded by efc:EFAU004_01244.
- 4-Methyl-5--2-phosphoethyl-thiazole + H+ + 4-Amino-2-methyl-5-diphosphomethylpyrimidine → PPi + Thiamine phosphate in the cytosol. Tmp-Ppase (EC 2.5.1.3), no gene assigned.
- Thiamine phosphate + H2O → Thiamin + Phosphate + H+ in the cytosol. Rxnqt-4191.D (EC 3.1.3.-, 3.1.3.100, 3.1.3.2), encoded by psuu:Psuf_007680 or pvs:A1sIA79_00880 or efc:EFAU004_02617.
- ATP + Thiamin ⇌ AMP + TPP + H+ in the cytosol. Thiamine Pyrophosphokinase (EC 2.7.6.2), encoded by efc:EFAU004_02615.
- TPP + H2O ⇌ Phosphate + H+ + Thiamine phosphate in the cytosol. Thiamin Diphosphate Phosphohydrolase (EC 3.6.1.15), encoded by psuu:Psuf_007680 or pvs:A1sIA79_00880 or efc:EFAU004_02617.
- Pyruvate + H+ + Glyceraldehyde3-phosphate → 1-deoxy-D-xylulose5-phosphate + CO2 in the cytosol. 1-Deoxy-D-Xylulose-5-Phosphate Synthase (EC 2.2.1.7), encoded by efc:EFAU004_00860.

Genes: psuu:Psuf_007680, pvs:A1sIA79_00880, efc:EFAU004_02617, efc:EFAU004_01244, efc:EFAU004_00860, efc:EFAU004_02615